# Sulfur cycle - Chryseobacterium capnotolerans
KEGG pathway ccao01320
Organism: Chryseobacterium capnotolerans (Prokaryotes > Bacteria > Bacteroidota > Chryseobacterium)
The steps and any description are KEGG's general ones. This genome's genes are matched to them by orthology.
Class: Pathway map

[Assimilatory sulfate reduction, sulfate => H2S (module M00176, partly present)]
Step 1: Sulfate => Adenylyl sulfate. ATP + Sulfate <=> Diphosphate + Adenylyl sulfate (R00529, EC 2.7.7.4). Catalysed by sulfate adenylyltransferase subunit 1: H5J24_09650; sulfate adenylyltransferase subunit 2: cysD (H5J24_09655).
Step 2: Adenylyl sulfate => 3'-Phosphoadenylyl sulfate. Reaction R00509. No gene is listed for this step.
Step 3: 3'-Phosphoadenylyl sulfate => Sulfite. Thioredoxin + 3'-Phosphoadenylyl sulfate <=> Thioredoxin disulfide + Sulfite + Adenosine 3',5'-bisphosphate (R02021, EC 1.8.4.8). Catalysed by phosphoadenosine phosphosulfate reductase: H5J24_09660.
Step 4: Sulfite => Hydrogen sulfide. Hydrogen sulfide + 3 NADP+ + 3 H2O <=> Sulfite + 3 NADPH + 3 H+ (R00858, EC 1.8.1.2). Catalysed by sulfite reductase (NADPH) flavoprotein alpha-component: H5J24_09630; sulfite reductase (NADPH) hemoprotein beta-component: H5J24_09625.

[Further reactions]
Hydrogen sulfide => L-Cysteine. O-Acetyl-L-serine + Hydrogen sulfide <=> L-Cysteine + Acetate (R00897, EC 2.5.1.47). Catalysed by cysteine synthase: cysK (H5J24_09640), H5J24_24090.

[Other genes on the map]
H5J24_04920: quinol oxidase [K05908; EC 1.8.5.2]

[Modules complete in this genome]
Cysteine biosynthesis, serine => cysteine (M00021)
